One subsystem of HOT1A3_RAST_annotation_nogap_model_SEED_model (wosnat/HOT1A3-model), a genome-scale metabolic model of an organism or community that the file does not name: 9 reactions and 7 genes.
The model file names no subsystems; reactions are grouped by the subsystem or pathway that their identifiers have in BiGG, VMH, KEGG or MetaCyc, so a group may be only a fragment of its pathway.

- H2O + Maltose => 2 D-Glucose in the cytosol_0. maltose glucohydrolase (EC 3.2.1.20), encoded by ACZ81_RS14000.
- Maltose + Maltotetraose <=> D-Glucose + Maltopentaose in the cytosol_0. Amylomaltase (maltotetraose) (EC 2.4.1.25, 2.4.1.8, 3.2.1.20), encoded by ACZ81_RS11720.
- Maltose + Maltopentaose <=> D-Glucose + Maltohexaose in the cytosol_0. Amylomaltase (maltopentaose) (EC 2.4.1.25, 2.4.1.8, 3.2.1.20), encoded by ACZ81_RS11720.
- Maltose + Amylotriose <=> D-Glucose + Maltotetraose in the cytosol_0. Amylomaltase (maltotriose) (EC 2.4.1.25, 2.4.1.8, 3.2.1.20), encoded by ACZ81_RS11720.
- H2O + TRHL <=> 2 D-Glucose in the cytosol_0. alpha,alpha-Trehalose glucohydrolase (EC 3.2.1.28), encoded by ACZ81_RS01520.
- Phosphate + Sucrose <=> D-Fructose + Glucose-1-phosphate in the cytosol_0. sucrose phosphate alpha D glucosyltransferase (EC 2.4.1.7), encoded by ACZ81_RS12205.
- ATP + Glucose-1-phosphate => PPi + ADPglucose in the cytosol_0. ATP alpha D glucose 1 phosphate adenylyltransferase (EC 2.7.7.27), encoded by ACZ81_RS08230.
- H+ + Glucose-1-phosphate + 1,3-Bisphospho-D-glycerate <=> 3-Phosphoglycerate + alpha-D-glucose-1,6-biphosphate in the cytosol_0. 3 phospho D glyceroyl phosphate alpha D glucose 1 phosphate 6 phosphotransferase (EC 2.7.1.106), encoded by ACZ81_RS10020.
- GTP + Glucose-1-phosphate => PPi + GDP-glucose in the cytosol_0. GTP:alpha-D-glucose-1-phosphate guanylyltransferase (EC 2.7.7.34), encoded by ACZ81_RS09705.

Subsystem: Starch and sucrose metabolism